AGORA2 Escherichia coli O157 H7 str Sakai: Arginine and proline metabolism
Organism: Escherichia coli O157 H7 str Sakai
33 reactions and 35 genes.

reaction | equation | compartment | EC | gene rule | PMID
5DOAN: 5-deoxyadenosine nuclosidase | 5-Deoxyadenosine + H2O => 5-deoxyribose + Adenine | cytosol | - | - | -
ACONMT: Trans-aconitate methyltransferase | trans-Aconitate + S-Adenosyl-L-methionine => E-3-carboxy-2-pentenedioate 6-methyl ester + S-Adenosyl-L-homocysteine | cytosol | 2.1.1.144 | 386585.9.peg.2232 | -
ACOTA: acetylornithine transaminase | N(2)-acetyl-L-ornithine + 2-Oxoglutarate <=> 2-acetamido-5-oxopentanoate + L-glutamate | cytosol | 2.6.1.11 | 386585.9.5111_7.peg | -
GLU5K: glutamate 5-kinase | ATP + L-glutamate => ADP + L-Glutamate 5-phosphate | cytosol | 2.7.2.11 | 386585.9.371.peg | -
G5SDr: Glutamate-5-semialdehyde dehydrogenase, reversible | L-Glutamate 5-phosphate + H+ + NADPH <=> L-Glutamate 5-semialdehyde + NADP+ + phosphate | cytosol | 1.2.1.41 | 386585.9.peg.372 | -
ORNTAC: ornithine transacetylase | N(2)-acetyl-L-ornithine + L-glutamate <=> N-acetyl-L-glutamate(2-) + Ornithine | cytosol | 2.3.1.35 | 386585.9.5110.peg | -
ACGK: acetylglutamate kinase | N-acetyl-L-glutamate(2-) + ATP => N-acetyl-L-gamma-glutamyl phosphate(3-) + ADP | cytosol | 2.7.2.8 | 386585.9.peg.5112 | -
ADMDC: Adenosylmethionine Decarboxylase | S-Adenosyl-L-methionine + H+ => S-Adenosylmethioninamine + CO2 | cytosol | 4.1.1.50 | - | -
ALPHNH: allophanate hydrolase | Allophanate + H2O + 3 H+ => 2 CO2 + 2 Ammonium | cytosol | 3.5.1.54 | 386585.9.peg.852 and 386585.9.peg.853 | -
ARGDC: arginine decarboxylase | L-arginine + H+ => agmatinium(2+) + CO2 | cytosol | 4.1.1.19 | 386585.9.peg.3981 or 386585.9.peg.5329 | -
AGMT: agmatinase | agmatinium(2+) + H2O => Putrescine + Urea | cytosol | 3.5.3.11 | 386585.9.peg.3979 | -
PTRCTA: Putrescine Transaminase | 2-Oxoglutarate + Putrescine => 4-Aminobutanal + L-glutamate | cytosol | 2.6.1.29 | 386585.9.peg.4127 | -
UREA: urease | H2O + 2 H+ + Urea => CO2 + 2 Ammonium | cytosol | 3.5.1.5 | 386585.9.peg.1426 and 386585.9.peg.1427 and 386585.9.peg.1428 and 386585.9.peg.1429 and 386585.9.peg.1430 and 386585.9.peg.1431 and 386585.9.peg.1432 | -
AST: Arginine succinyltransferase | L-arginine + Succinyl-CoA => CoA + H+ + N2-Succinyl-L-arginine | cytosol | 2.3.1.109 | 386585.9.peg.2567 | -
SADH: Succinylarginine dihydrolase | 2 H2O + 2 H+ + N2-Succinyl-L-arginine => CO2 + 2 Ammonium + N2-Succinyl-L-ornithine | cytosol | 2.6.1.69 | 386585.9.peg.2565 | -
SOTA: Succinylornithine transaminase | 2-Oxoglutarate + N2-Succinyl-L-ornithine => L-glutamate + N2-Succinyl-L-glutamate 5-semialdehyde | cytosol | 2.6.1.81 | 386585.9.peg.2568 | -
SGSAD: Succinylglutamic semialdehyde dehydrogenase | H2O + NAD+ + N2-Succinyl-L-glutamate 5-semialdehyde => 2 H+ + NADH + N2-Succinyl-L-glutamate | cytosol | 1.2.1.71 | 386585.9.peg.2566 | -
SGDS: Succinylglutamate desuccinylase | H2O + N2-Succinyl-L-glutamate => L-glutamate + Succinate | cytosol | 3.5.1.96 | 386585.9.peg.2564 | -
CBMK: Carbamate kinase | ATP + CO2 + Ammonium => ADP + Carbamoyl phosphate + 2 H+ | cytosol | - | 386585.9.peg.465 or 386585.9.peg.690 | -
ACOCT: N-acetylornithine carbamoyltransferase | N(2)-acetyl-L-ornithine + Carbamoyl phosphate => N-Acetyl-L-citrulline + phosphate | cytosol | 2.1.3.9 | 386585.9.peg.5468 | -
EHGLAT: L-Erythro-4-Hydroxyglutamate:2-Oxoglutarate Aminotransferase | 2-Oxoglutarate + erythro-4-hydroxy-L-glutamate(1-) => 4-hydroxy-2-oxoglutarate(2-) + L-glutamate | cytosol | 2.6.1.1 | 386585.9.peg.1131 | -
DDPGA: 2-dehydro-3-deoxy-phosphogluconate aldolase | 4-hydroxy-2-oxoglutarate(2-) <=> glyoxylate + Pyruvate | cytosol | 4.1.2.14 | 386585.9.peg.2683 | -
GGGABADr: gamma-glutamyl-gamma aminobutyric acid dehydrogenase | gamma-glutamyl-gamma-butyraldehyde + H2O + NADP+ <=> gamma-glutamyl-gamma aminobutyric acid + 2 H+ + NADPH | cytosol | 1.2.1.- | 386585.9.peg.1981 | -
GGGABARr: Gamma-glutamyl-gamma aminobutyric acid dehydrogenase, NAD | gamma-glutamyl-gamma-butyraldehyde + H2O + NAD+ <=> gamma-glutamyl-gamma aminobutyric acid + 2 H+ + NADH | cytosol | 1.2.1.- | 386585.9.peg.1981 | -
MTAN: methylthioadenosine nucleosidase | 5-Methylthioadenosine + H2O => 5-Methylthio-D-ribose + Adenine | cytosol | 3.2.2.16 | 386585.9.peg.263 | -
P5CRyr: L-ProlineNADP+ 5-oxidoreductase | NADP+ + L-proline <=> 1-Pyrroline-5-carboxylate + 2 H+ + NADPH | cytosol | 1.5.1.2 | 386585.9.peg.532 | -
PRO1x: L-ProlineNAD+ 5-Oxidoreductase | NAD+ + L-proline => 1-Pyrroline-5-carboxylate + 2 H+ + NADH | cytosol | 1.5.1.2, 1.5.99.8 | 386585.9.peg.532 | -
PROD2: Proline Dehydrogenase | FAD + L-proline => 1-Pyrroline-5-carboxylate + FADH2 + H+ | cytosol | 1.5.-.-, 1.5.99.8 | 386585.9.peg.1363 | -
PROD3: Proline dehydrogenase (trans-4-Hydroxy-L-proline) | trans-4-hydroxy-L-proline + FAD <=> L-1-Pyrroline-3-hydroxy-5-carboxylate + FADH2 + H+ | cytosol | 1.5.99.8 | 386585.9.peg.1363 | -
GSPMDA: Glutathionylspermidine amidase | Glutathionylspermidine + H2O => Reduced glutathione + Spermidine | cytosol | 3.5.1.78 | 386585.9.peg.4040 | -
GSPMDS: Glutathionylspermidine synthetase | ATP + Reduced glutathione + Spermidine => ADP + Glutathionylspermidine + H+ + phosphate | cytosol | 6.3.1.8 | 386585.9.peg.4040 | -
SPMDAT1: Spermidine acetyltransferase | Acetyl-CoA + Spermidine => N(1)-acetylspermidinium(2+) + CoA + H+ | cytosol | 2.3.1.57 | 386585.9.peg.2398 | -
SPMDAT2: Spermidine acetyltransferase (N8) | Acetyl-CoA + Spermidine => CoA + H+ + N(8)-acetylspermidinium(2+) | cytosol | 2.3.1.57, 2.6.1.29 | 386585.9.peg.2398 | -

Genes: 386585.9.peg.5112, 386585.9.peg.5468, 386585.9.peg.2232, 386585.9.5111_7.peg, 386585.9.peg.3979, 386585.9.peg.852, 386585.9.peg.853, 386585.9.peg.3981, 386585.9.peg.5329, 386585.9.peg.2567, 386585.9.peg.465, 386585.9.peg.690, 386585.9.peg.2683, 386585.9.peg.1131, 386585.9.peg.372, 386585.9.peg.1981, 386585.9.371.peg, 386585.9.peg.4040, 386585.9.peg.263, 386585.9.5110.peg, 386585.9.peg.532, 386585.9.peg.1363, 386585.9.peg.4127, 386585.9.peg.2565, 386585.9.peg.2564, 386585.9.peg.2566, 386585.9.peg.2568, 386585.9.peg.2398, 386585.9.peg.1426, 386585.9.peg.1427, 386585.9.peg.1428, 386585.9.peg.1429, 386585.9.peg.1430, 386585.9.peg.1431, 386585.9.peg.1432